One subsystem of Gut microbiome atlas model msp_0336, a genome-scale metabolic model of Bacteroides fluxus (metagenomic species pangenome msp_0336): 4 reactions.
The model file names no subsystems; reactions are grouped by the subsystem or pathway that their identifiers have in BiGG, VMH, KEGG or MetaCyc, so a group may be only a fragment of its pathway.

1. L-Glutamate racemase, EC 5.1.1.3
   L-Glutamate <-> D-Glutamate  (cytosol)

2. UDP-N-acetylmuramoyl-L-alanine:D-glutamate ligase(ADP-forming), EC 6.3.2.9
   ATP + D-Glutamate + UDP-N-acetylmuramoyl-L-alanine -> ADP + Phosphate + H+ + UDP-N-acetylmuramoyl-L-alanyl-D-glutamate  (cytosol)

3. D-Glutamine amidohydrolase, EC 3.5.1.2, 3.5.1.35, 3.5.1.38
   H2O + D-Glutamine -> NH3 + D-Glutamate  (cytosol)

4. UDP-N-acetylmuramate:L-alanine ligase (ADP-forming), EC 6.3.2.8
   ATP + L-Alanine + UDP-MurNAc -> ADP + Phosphate + H+ + UDP-N-acetylmuramoyl-L-alanine  (cytosol)

Subsystem: D-Glutamine and D-glutamate metabolism